One subsystem of Lactobacillus rhamnosus strain Lrh21 (Tjmoutinho/Lactobacillus), a genome-scale metabolic model of Lacticaseibacillus rhamnosus: 45 reactions and 38 genes.
The model file names no subsystems; reactions are grouped by the subsystem or pathway that their identifiers have in BiGG, VMH, KEGG or MetaCyc, so a group may be only a fragment of its pathway.

reaction | equation | compartment | EC | gene rule | PMID
ATP:CMP phosphotransferase | ATP + CMP + H+ ⇌ ADP + CDP | cytosol | 2.7.4.14, 2.7.4.25 | 47715_._161_._peg_._1480 | -
2'-Deoxycytidine diphosphate:oxidized-thioredoxin 2'-oxidoreductase | CDP + trdrd → H2O + dCDP + trdox | cytosol | 1.17.4.1 | 47715_._161_._peg_._1131 and 47715_._161_._peg_._1132 and 47715_._161_._peg_._1692 | -
ATP:dCDP phosphotransferase | ATP + dCDP ⇌ ADP + dCTP | cytosol | 2.7.4.6 | 47715_._161_._peg_._1682 | -
dCTP aminohydrolase (dUMP-forming) | 2 H2O + dCTP ⇌ PPi + NH3 + H+ + dUMP | cytosol | 3.5.4.30 | 47715_._161_._peg_._2361 | -
ATP:deoxyuridine 5'-phosphotransferase | ATP + Deoxyuridine ⇌ ADP + H+ + dUMP | cytosol | 2.7.1.21 | 47715_._161_._peg_._1554 | -
ATP:dUMP phosphotransferase | ATP + H+ + dUMP ⇌ ADP + dUDP | cytosol | 2.7.4.4, 2.7.4.9 | 47715_._161_._peg_._209 | -
ATP:dUDP phosphotransferase | ATP + dUDP ⇌ ADP + dUTP | cytosol | 2.7.4.6 | 47715_._161_._peg_._1682 | -
dUTP nucleotidohydrolase | H2O + dUTP → PPi + 2 H+ + dUMP | cytosol | 3.6.1.19, 3.6.1.23 | 47715_._161_._peg_._1642 or 47715_._161_._peg_._709 | -
5,10-Methylenetetrahydrofolate:dUMP C-methyltransferase | 5-10-Methylenetetrahydrofolate + dUMP → dTMP + Dihydrofolate | cytosol | 2.1.1.45 | 47715_._161_._peg_._2909 | -
ATP:thymidine 5'-phosphotransferase | ATP + Thymidine ⇌ ADP + H+ + dTMP | cytosol | 2.7.1.21 | 47715_._161_._peg_._1554 | -
ATP:dTMP phosphotransferase | ATP + H+ + dTMP ⇌ ADP + dTDP | cytosol | 2.7.4.12, 2.7.4.13, 2.7.4.9 | 47715_._161_._peg_._498 | -
ATP:dTDP phosphotransferase | ATP + dTDP ⇌ ADP + TTP | cytosol | 2.7.4.6 | 47715_._161_._peg_._1682 | -
ATP:dCMP phosphotransferase | ATP + H+ + dCMP ⇌ ADP + dCDP | cytosol | 2.7.4.14, 2.7.4.25 | 47715_._161_._peg_._1480 | -
NADPH:oxidized-thioredoxin oxidoreductase | NADPH + H+ + trdox ⇌ NADP + trdrd | cytosol | 1.6.4.5, 1.8.1.9 | 47715_._161_._peg_._1761 or 47715_._161_._peg_._660 | -
2'-Deoxyuridine 5'-triphosphate:oxydized-thioredoxin 2'-oxidoreductase | CTP + trdrd → H2O + dCTP + trdox | cytosol | 1.17.4.2 | 47715_._161_._peg_._1813 | -
2'-Deoxyuridine 5'-triphosphate:oxydized-thioredoxin 2'-oxidoreductase | UTP + trdrd → H2O + dUTP + trdox | cytosol | 1.17.4.2 | 47715_._161_._peg_._1813 | -
2'-Deoxyuridine 5'-diphosphate:oxidized-thioredoxin 2'-oxidoreductase | UDP + trdrd → H2O + dUDP + trdox | cytosol | 1.17.4.1 | 47715_._161_._peg_._1131 and 47715_._161_._peg_._1132 and 47715_._161_._peg_._1692 | -
ATP:CDP phosphotransferase | ATP + CDP ⇌ ADP + CTP | cytosol | 2.7.4.6 | 47715_._161_._peg_._1682 | -
UTP:ammonia ligase(ADP-forming) | ATP + NH3 + UTP ⇌ ADP + Phosphate + CTP + 2 H+ | cytosol | 6.3.4.2 | 47715_._161_._peg_._2019 or 47715_._161_._peg_._1262 | -
dCMP aminohydrolase | H2O + H+ + dCMP → NH3 + dUMP | cytosol | 3.5.4.12 | 47715_._161_._peg_._1145 | -
(S)-Dihydroorotate amidohydrolase | H2O + S-Dihydroorotate ⇌ H+ + N-Carbamoyl-L-aspartate | cytosol | 3.5.2.3 | 47715_._161_._peg_._1115 | -
ITP:cytidine 5'-phosphotransferase | ITP + Cytidine ⇌ CMP + H+ + IDP | cytosol | 2.7.1.48 | 47715_._161_._peg_._1480 | -
ITP:uridine 5'-phosphotransferase | ITP + Uridine ⇌ H+ + IDP + UMP | cytosol | 2.7.1.48 | 47715_._161_._peg_._170 | -
GTP:uridine 5'-phosphotransferase | GTP + Uridine ⇌ GDP + H+ + UMP | cytosol | 2.7.1.48 | 47715_._161_._peg_._170 | -
ATP:UMP phosphotransferase | ATP + H+ + UMP ⇌ ADP + UDP | cytosol | 2.7.4.14, 2.7.4.22, 2.7.4.4 | 47715_._161_._peg_._1333 or 47715_._161_._peg_._209 | -
ATP:uridine 5'-phosphotransferase | ATP + Uridine ⇌ ADP + H+ + UMP | cytosol | 2.7.1.48 | 47715_._161_._peg_._170 | -
GTP:cytidine 5'-phosphotransferase | GTP + Cytidine ⇌ GDP + CMP + H+ | cytosol | 2.7.1.-, 2.7.1.48 | 47715_._161_._peg_._170 | -
2',3'-Cyclic CMP 3'-nucleotidohydrolase | H2O + 2',3'-Cyclic CMP → H+ + 3'-CMP | cytosol | 3.1.4.16 | 47715_._161_._peg_._1462 | -
2',3'-Cyclic UMP 3'-nucleotidohydrolase | H2O + 2',3'-Cyclic UMP → H+ + 3'-UMP | cytosol | 3.1.4.16 | 47715_._161_._peg_._1462 | -
hydrogen-carbonate:L-glutamine amido-ligase (ADP-forming, carbamate-phosphorylating) | H2O + 2 ATP + L-Glutamine + H2CO3 → 2 ADP + Phosphate + L-Glutamate + 2 H+ + Carbamoylphosphate | cytosol | 6.3.5.5 | 47715_._161_._peg_._1113 and 47715_._161_._peg_._1114 | -
Carbamoyl-phosphate:L-aspartate carbamoyltransferase | L-Aspartate + Carbamoylphosphate → Phosphate + H+ + N-Carbamoyl-L-aspartate | cytosol | 2.1.3.2 | 47715_._161_._peg_._1116 | -
ATP:cytidine 5'-phosphotransferase | ATP + Cytidine ⇌ ADP + CMP + H+ | cytosol | 2.7.1.-, 2.7.1.213, 2.7.1.48 | 47715_._161_._peg_._170 | -
Deoxycytidine aminohydrolase | H2O + H+ + Deoxycytidine → NH3 + Deoxyuridine | cytosol | 3.5.4.14, 3.5.4.5 | 47715_._161_._peg_._2361 or 47715_._161_._peg_._200 | -
deoxyuridine:orthophosphate 2-deoxy-D-ribosyltransferase | Phosphate + Deoxyuridine ⇌ Uracil + deoxyribose-1-phosphate | cytosol | 2.4.2.1, 2.4.2.23, 2.4.2.3 | 47715_._161_._peg_._2196 or 47715_._161_._peg_._445 | -
uracil hydro-lyase (adding D-ribose 5-phosphate;pseudouridine-5'-phosphate-forming) | Uracil + ribose-5-phosphate → H2O + Pseudouridine 5'-phosphate | cytosol | 3.2.-.-, 4.2.1.70 | 47715_._161_._peg_._1119 and 47715_._161_._peg_._1474 and 47715_._161_._peg_._726 | -
UMP:diphosphate phospho-alpha-D-ribosyltransferase | Uracil + PRPP → PPi + H+ + UMP | cytosol | 2.4.2.9 | 47715_._161_._peg_._1118 and 47715_._161_._peg_._1548 | -
Uridine:phosphate alpha-D-ribosyltransferase | Phosphate + Uridine ⇌ Uracil + Ribose 1-phosphate | cytosol | 2.4.2.2, 2.4.2.3 | 47715_._161_._peg_._445 or 47715_._161_._peg_._1623 | -
Cytidine:orthophosphate alpha-D-ribosyltransferase | Phosphate + Cytidine ⇌ Cytosine + Ribose 1-phosphate | cytosol | 2.4.2.2 | 47715_._161_._peg_._445 | -
(S)-dihydroorotate:fumarate oxidoreductase | O2 + S-Dihydroorotate → H2O2 + Orotate | cytosol | 1.3.3.1, 1.3.98.1 | 47715_._161_._peg_._96 | -
Orotidine-5'-phosphate:diphosphate phospho-alpha-D-ribosyl-transferase | PRPP + Orotate → PPi + H+ + Orotidylic acid | cytosol | 2.4.2.10 | 47715_._161_._peg_._1110 or 47715_._161_._peg_._77 | -
orotidine-5'-phosphate carboxy-lyase (UMP-forming) | H+ + Orotidylic acid → CO2 + UMP | cytosol | 4.1.1.23 | 47715_._161_._peg_._1111 | -
Cytidine aminohydrolase | H2O + H+ + Cytidine → NH3 + Uridine | cytosol | 3.5.4.5 | 47715_._161_._peg_._2361 or 47715_._161_._peg_._200 | -
ATP:UDP phosphotransferase | ATP + UDP ⇌ ADP + UTP | cytosol | 2.7.4.6 | 47715_._161_._peg_._1682 | -
UTP:L-glutamine amido-ligase (ADP-forming) | H2O + ATP + L-Glutamine + UTP → ADP + Phosphate + L-Glutamate + CTP + 2 H+ | cytosol | 6.3.4.2 | 47715_._161_._peg_._2019 or 47715_._161_._peg_._1262 | -
UTP:cytidine 5'-phosphotransferase | UTP + Cytidine ⇌ UDP + CMP + H+ | cytosol | 2.7.1.48 | 47715_._161_._peg_._170 | -

Subsystem: Pyrimidine metabolism